A KEGG organism pathway
Organism: Proteus mirabilis HI4320 (Prokaryotes > Bacteria > Enterobacteria > Proteus)
Derived from the reference map by orthology, which does not show that the pathway is active here.

## Reaction sequence 1
(1) Acetyl-CoA <=> Acetyl phosphate. Acetyl-CoA + Orthophosphate <=> CoA + Acetyl phosphate (R00230, EC 2.3.1.8). Catalysed by phosphate acetyltransferase: pta (PMI1772); putative phosphotransacetylase: pduL (PMI2713).
(2) Acetyl phosphate <=> Acetate. ATP + Acetate <=> ADP + Acetyl phosphate (R00315, EC 2.7.2.1). Catalysed by acetate kinase: ackA (PMI1771).

## Further reactions
L-Cysteate => Taurine. L-Cysteate <=> Taurine + CO2 (R01682, EC 4.1.1.15). Catalysed by glutamate decarboxylase: gadB (PMI1407).
Taurine => 5-L-Glutamyl-taurine. (5-L-Glutamyl)-peptide + Taurine <=> Peptide + 5-L-Glutamyl-taurine (R01687, EC 2.3.2.2). Catalysed by gamma-glutamyltranspeptidase / glutathione hydrolase: ggt (PMI0072).
3-Sulfino-L-alanine => Hypotaurine. 3-Sulfino-L-alanine <=> Hypotaurine + CO2 (R02466, EC 4.1.1.15). Catalysed by glutamate decarboxylase: gadB.

This pathway is Taurine and hypotaurine metabolism - Proteus mirabilis HI4320.
KEGG pathway pmr00430
Class: Metabolism > Metabolism of other amino acids

## Modules complete in this genome
Phosphate acetyltransferase-acetate kinase pathway, acetyl-CoA => acetate (M00579)
